One subsystem of iTgo2020_krishnan (maureencarey/paradigm), a genome-scale metabolic model of Toxoplasma gondii ME49: 238 reactions.

1. T_c_to_e_C00001
   H2O [cytosol] <-> H2O [extracellular]

2. T_c_to_e_C00007
   Oxygen [cytosol] <-> Oxygen [extracellular]

3. T_c_to_e_C00009
   Orthophosphate [cytosol] <-> Orthophosphate [extracellular]

4. T_c_to_e_C00011
   CO2 [cytosol] <-> CO2 [extracellular]

5. T_c_to_e_C00013
   Diphosphate [cytosol] <-> Diphosphate [extracellular]

6. T_c_to_e_C00014
   Ammonia [cytosol] <-> Ammonia [extracellular]

7. T_c_to_e_C00019
   S-Adenosyl-L-methionine [cytosol] <-> S-Adenosyl-L-methionine [extracellular]

8. T_c_to_e_C00021
   S-Adenosyl-L-homocysteine [cytosol] <-> S-Adenosyl-L-homocysteine [extracellular]

9. T_c_to_e_C00022
   Pyruvate [cytosol] <-> Pyruvate [extracellular]

10. T_c_to_e_C00025
   L-Glutamate [cytosol] <-> L-Glutamate [extracellular]

11. T_c_to_e_C00026
   2-Oxoglutarate [cytosol] <-> 2-Oxoglutarate [extracellular]

12. T_c_to_e_C00027
   Hydrogen peroxide [cytosol] <-> Hydrogen peroxide [extracellular]

13. T_c_to_e_C00031
   D-Glucose [cytosol] <-> D-Glucose [extracellular]

14. T_c_to_e_C00032
   Heme [cytosol] <-> Heme [extracellular]

15. T_c_to_e_C00033
   Acetate [cytosol] <-> Acetate [extracellular]

16. T_c_to_e_C00036
   Oxaloacetate [cytosol] <-> Oxaloacetate [extracellular]

17. T_c_to_e_C00037
   Glycine [cytosol] <-> Glycine [extracellular]

18. T_c_to_e_C00041
   L-Alanine [cytosol] <-> L-Alanine [extracellular]

19. T_c_to_e_C00042
   Succinate [cytosol] <-> Succinate [extracellular]

20. T_c_to_e_C00047
   L-Lysine [cytosol] <-> L-Lysine [extracellular]

21. T_c_to_e_C00048
   Glyoxylate [cytosol] <-> Glyoxylate [extracellular]

22. T_c_to_e_C00049
   L-Aspartate [cytosol] <-> L-Aspartate [extracellular]

23. T_c_to_e_C00051
   Glutathione [cytosol] <-> Glutathione [extracellular]

24. T_c_to_e_C00058
   Formate [cytosol] <-> Formate [extracellular]

25. T_c_to_e_C00059
   Sulfate [cytosol] <-> Sulfate [extracellular]

26. T_c_to_e_C00062
   L-Arginine [cytosol] <-> L-Arginine [extracellular]

27. T_c_to_e_C00064
   L-Glutamine [cytosol] <-> L-Glutamine [extracellular]

28. T_c_to_e_C00065
   L-Serine [cytosol] <-> L-Serine [extracellular]

29. T_c_to_e_C00067
   Formaldehyde [cytosol] <-> Formaldehyde [extracellular]

30. T_c_to_e_C00072
   Ascorbate [cytosol] <-> Ascorbate [extracellular]

31. T_c_to_e_C00073
   L-Methionine [cytosol] <-> L-Methionine [extracellular]

32. T_c_to_e_C00077
   L-Ornithine [cytosol] <-> L-Ornithine [extracellular]

33. T_c_to_e_C00078
   L-Tryptophan [cytosol] <-> L-Tryptophan [extracellular]

34. T_c_to_e_C00079
   L-Phenylalanine [cytosol] <-> L-Phenylalanine [extracellular]

35. T_c_to_e_C00080
   H+ [cytosol] <-> H+ [extracellular]

36. T_c_to_e_C00082
   L-Tyrosine [cytosol] <-> L-Tyrosine [extracellular]

37. T_c_to_e_C00084
   Acetaldehyde [cytosol] <-> Acetaldehyde [extracellular]

38. T_c_to_e_C00086
   Urea [cytosol] <-> Urea [extracellular]

39. T_c_to_e_C00094
   Sulfite [cytosol] <-> Sulfite [extracellular]

40. T_c_to_e_C00095
   D-Fructose [cytosol] <-> D-Fructose [extracellular]

41. T_c_to_e_C00097
   L-Cysteine [cytosol] <-> L-Cysteine [extracellular]

42. T_c_to_e_C00099
   beta-Alanine [cytosol] <-> beta-Alanine [extracellular]

43. T_c_to_e_C00101
   Tetrahydrofolate [cytosol] <-> Tetrahydrofolate [extracellular]

44. T_c_to_e_C00106
   Uracil [cytosol] <-> Uracil [extracellular]

45. T_c_to_e_C00108
   Anthranilate [cytosol] <-> Anthranilate [extracellular]

46. T_c_to_e_C00109
   2-Oxobutanoate [cytosol] <-> 2-Oxobutanoate [extracellular]

47. T_c_to_e_C00114
   Choline [cytosol] <-> Choline [extracellular]

48. T_c_to_e_C00116
   Glycerol [cytosol] <-> Glycerol [extracellular]

49. T_c_to_e_C00121
   D-Ribose [cytosol] <-> D-Ribose [extracellular]

50. T_c_to_e_C00122
   Fumarate [cytosol] <-> Fumarate [extracellular]

51. T_c_to_e_C00123
   L-Leucine [cytosol] <-> L-Leucine [extracellular]

52. T_c_to_e_C00124
   D-Galactose [cytosol] <-> D-Galactose [extracellular]

53. T_c_to_e_C00127
   Glutathione disulfide [cytosol] <-> Glutathione disulfide [extracellular]

54. T_c_to_e_C00132
   Methanol [cytosol] <-> Methanol [extracellular]

55. T_c_to_e_C00135
   L-Histidine [cytosol] <-> L-Histidine [extracellular]

56. T_c_to_e_C00137
   myo-Inositol [cytosol] <-> myo-Inositol [extracellular]

57. T_c_to_e_C00141
   3-Methyl-2-oxobutanoic acid [cytosol] <-> 3-Methyl-2-oxobutanoic acid [extracellular]

58. T_c_to_e_C00143
   5,10-Methylenetetrahydrofolate [cytosol] <-> 5,10-Methylenetetrahydrofolate [extracellular]

59. T_c_to_e_C00147
   Adenine [cytosol] <-> Adenine [extracellular]

60. T_c_to_e_C00148
   L-Proline [cytosol] <-> L-Proline [extracellular]

61. T_c_to_e_C00149
   (S)-Malate [cytosol] <-> (S)-Malate [extracellular]

62. T_c_to_e_C00152
   L-Asparagine [cytosol] <-> L-Asparagine [extracellular]

63. T_c_to_e_C00153
   Nicotinamide [cytosol] <-> Nicotinamide [extracellular]

64. T_c_to_e_C00155
   L-Homocysteine [cytosol] <-> L-Homocysteine [extracellular]

65. T_c_to_e_C00158
   Citrate [cytosol] <-> Citrate [extracellular]

66. T_c_to_e_C00159
   D-Mannose [cytosol] <-> D-Mannose [extracellular]

67. T_c_to_e_C00160
   Glycolate [cytosol] <-> Glycolate [extracellular]

68. T_c_to_e_C00163
   Propanoate [cytosol] <-> Propanoate [extracellular]

69. T_c_to_e_C00164
   Acetoacetate [cytosol] <-> Acetoacetate [extracellular]

70. T_c_to_e_C00166
   Phenylpyruvate [cytosol] <-> Phenylpyruvate [extracellular]

71. T_c_to_e_C00168
   Hydroxypyruvate [cytosol] <-> Hydroxypyruvate [extracellular]

72. T_c_to_e_C00183
   L-Valine [cytosol] <-> L-Valine [extracellular]

73. T_c_to_e_C00184
   Glycerone [cytosol] <-> Glycerone [extracellular]

74. T_c_to_e_C00186
   (S)-Lactate [cytosol] <-> (S)-Lactate [extracellular]

75. T_c_to_e_C00187
   Cholesterol [cytosol] <-> Cholesterol [extracellular]

76. T_c_to_e_C00188
   L-Threonine [cytosol] <-> L-Threonine [extracellular]

77. T_c_to_e_C00189
   Ethanolamine [cytosol] <-> Ethanolamine [extracellular]

78. T_c_to_e_C00212
   Adenosine [cytosol] <-> Adenosine [extracellular]

79. T_c_to_e_C00214
   Thymidine [cytosol] <-> Thymidine [extracellular]

80. T_c_to_e_C00219
   Arachidonate [cytosol] <-> Arachidonate [extracellular]

81. T_c_to_e_C00233
   4-Methyl-2-oxopentanoate [cytosol] <-> 4-Methyl-2-oxopentanoate [extracellular]

82. T_c_to_e_C00234
   10-Formyltetrahydrofolate [cytosol] <-> 10-Formyltetrahydrofolate [extracellular]

83. T_c_to_e_C00242
   Guanine [cytosol] <-> Guanine [extracellular]

84. T_c_to_e_C00249
   Hexadecanoic acid [cytosol] <-> Hexadecanoic acid [extracellular]

85. T_c_to_e_C00250
   Pyridoxal [cytosol] <-> Pyridoxal [extracellular]

86. T_c_to_e_C00253
   Nicotinate [cytosol] <-> Nicotinate [extracellular]

87. T_c_to_e_C00255
   Riboflavin [cytosol] <-> Riboflavin [extracellular]

88. T_c_to_e_C00256
   (R)-Lactate [cytosol] <-> (R)-Lactate [extracellular]

89. T_c_to_e_C00258
   D-Glycerate [cytosol] <-> D-Glycerate [extracellular]

90. T_c_to_e_C00262
   Hypoxanthine [cytosol] <-> Hypoxanthine [extracellular]

91. T_c_to_e_C00266
   Glycolaldehyde [cytosol] <-> Glycolaldehyde [extracellular]

92. T_c_to_e_C00268
   Dihydrobiopterin [cytosol] <-> Dihydrobiopterin [extracellular]

93. T_c_to_e_C00272
   Tetrahydrobiopterin [cytosol] <-> Tetrahydrobiopterin [extracellular]

94. T_c_to_e_C00280
   Androstenedione [cytosol] <-> Androstenedione [extracellular]

95. T_c_to_e_C00283
   Hydrogen sulfide [cytosol] <-> Hydrogen sulfide [extracellular]

96. T_c_to_e_C00288
   HCO3- [cytosol] <-> HCO3- [extracellular]

97. T_c_to_e_C00294
   Inosine [cytosol] <-> Inosine [extracellular]

98. T_c_to_e_C00295
   Orotate [cytosol] <-> Orotate [extracellular]

99. T_c_to_e_C00299
   Uridine [cytosol] <-> Uridine [extracellular]

100. T_c_to_e_C00311
   Isocitrate [cytosol] <-> Isocitrate [extracellular]

101. T_c_to_e_C00314
   Pyridoxine [cytosol] <-> Pyridoxine [extracellular]

102. T_c_to_e_C00319
   Sphingosine [cytosol] <-> Sphingosine [extracellular]

103. T_c_to_e_C00320
   Thiosulfate [cytosol] <-> Thiosulfate [extracellular]

104. T_c_to_e_C00322
   2-Oxoadipate [cytosol] <-> 2-Oxoadipate [extracellular]

105. T_c_to_e_C00329
   D-Glucosamine [cytosol] <-> D-Glucosamine [extracellular]

106. T_c_to_e_C00330
   Deoxyguanosine [cytosol] <-> Deoxyguanosine [extracellular]

107. T_c_to_e_C00334
   4-Aminobutanoate [cytosol] <-> 4-Aminobutanoate [extracellular]

108. T_c_to_e_C00337
   (S)-Dihydroorotate [cytosol] <-> (S)-Dihydroorotate [extracellular]

109. T_c_to_e_C00355
   3,4-Dihydroxy-L-phenylalanine [cytosol] <-> 3,4-Dihydroxy-L-phenylalanine [extracellular]

110. T_c_to_e_C00378
   Thiamine [cytosol] <-> Thiamine [extracellular]

111. T_c_to_e_C00379
   Xylitol [cytosol] <-> Xylitol [extracellular]

112. T_c_to_e_C00385
   Xanthine [cytosol] <-> Xanthine [extracellular]

113. T_c_to_e_C00387
   Guanosine [cytosol] <-> Guanosine [extracellular]

114. T_c_to_e_C00390
   Ubiquinol [cytosol] <-> Ubiquinol [extracellular]

115. T_c_to_e_C00399
   Ubiquinone [cytosol] <-> Ubiquinone [extracellular]

116. T_c_to_e_C00407
   L-Isoleucine [cytosol] <-> L-Isoleucine [extracellular]

117. T_c_to_e_C00410
   Progesterone [cytosol] <-> Progesterone [extracellular]

118. T_c_to_e_C00415
   Dihydrofolate [cytosol] <-> Dihydrofolate [extracellular]

119. T_c_to_e_C00417
   cis-Aconitate [cytosol] <-> cis-Aconitate [extracellular]

120. T_c_to_e_C00427
   Prostaglandin H2 [cytosol] <-> Prostaglandin H2 [extracellular]

121. T_c_to_e_C00430
   5-Aminolevulinate [cytosol] <-> 5-Aminolevulinate [extracellular]

122. T_c_to_e_C00438
   N-Carbamoyl-L-aspartate [cytosol] <-> N-Carbamoyl-L-aspartate [extracellular]

123. T_c_to_e_C00440
   5-Methyltetrahydrofolate [cytosol] <-> 5-Methyltetrahydrofolate [extracellular]

124. T_c_to_e_C00445
   5,10-Methenyltetrahydrofolate [cytosol] <-> 5,10-Methenyltetrahydrofolate [extracellular]

125. T_c_to_e_C00468
   Estrone [cytosol] <-> Estrone [extracellular]

126. T_c_to_e_C00469
   Ethanol [cytosol] <-> Ethanol [extracellular]

127. T_c_to_e_C00475
   Cytidine [cytosol] <-> Cytidine [extracellular]

128. T_c_to_e_C00491
   L-Cystine [cytosol] <-> L-Cystine [extracellular]

129. T_c_to_e_C00504
   Folate [cytosol] <-> Folate [extracellular]

130. T_c_to_e_C00506
   L-Cysteate [cytosol] <-> L-Cysteate [extracellular]

131. T_c_to_e_C00526
   Deoxyuridine [cytosol] <-> Deoxyuridine [extracellular]

132. T_c_to_e_C00532
   L-Arabitol [cytosol] <-> L-Arabitol [extracellular]

133. T_c_to_e_C00534
   Pyridoxamine [cytosol] <-> Pyridoxamine [extracellular]

134. T_c_to_e_C00535
   Testosterone [cytosol] <-> Testosterone [extracellular]

135. T_c_to_e_C00542
   Cystathionine [cytosol] <-> Cystathionine [extracellular]

136. T_c_to_e_C00546
   Methylglyoxal [cytosol] <-> Methylglyoxal [extracellular]

137. T_c_to_e_C00559
   Deoxyadenosine [cytosol] <-> Deoxyadenosine [extracellular]

138. T_c_to_e_C00568
   4-Aminobenzoate [cytosol] <-> 4-Aminobenzoate [extracellular]

139. T_c_to_e_C00576
   Betaine aldehyde [cytosol] <-> Betaine aldehyde [extracellular]

140. T_c_to_e_C00577
   D-Glyceraldehyde [cytosol] <-> D-Glyceraldehyde [extracellular]

141. T_c_to_e_C00583
   Propane-1,2-diol [cytosol] <-> Propane-1,2-diol [extracellular]

142. T_c_to_e_C00601
   Phenylacetaldehyde [cytosol] <-> Phenylacetaldehyde [extracellular]

143. T_c_to_e_C00606
   3-Sulfino-L-alanine [cytosol] <-> 3-Sulfino-L-alanine [extracellular]

144. T_c_to_e_C00632
   3-Hydroxyanthranilate [cytosol] <-> 3-Hydroxyanthranilate [extracellular]

145. T_c_to_e_C00639
   Prostaglandin F2alpha [cytosol] <-> Prostaglandin F2alpha [extracellular]

146. T_c_to_e_C00642
   4-Hydroxyphenylacetate [cytosol] <-> 4-Hydroxyphenylacetate [extracellular]

147. T_c_to_e_C00643
   5-Hydroxy-L-tryptophan [cytosol] <-> 5-Hydroxy-L-tryptophan [extracellular]

148. T_c_to_e_C00669
   gamma-L-Glutamyl-L-cysteine [cytosol] <-> gamma-L-Glutamyl-L-cysteine [extracellular]

149. T_c_to_e_C00671
   (S)-3-Methyl-2-oxopentanoic acid [cytosol] <-> (S)-3-Methyl-2-oxopentanoic acid [extracellular]

150. T_c_to_e_C00704
   O2.- [cytosol] <-> O2.- [extracellular]

151. T_c_to_e_C00712
   (9Z)-Octadecenoic acid [cytosol] <-> (9Z)-Octadecenoic acid [extracellular]

152. T_c_to_e_C00719
   Betaine [cytosol] <-> Betaine [extracellular]

153. T_c_to_e_C00725
   Lipoate [cytosol] <-> Lipoate [extracellular]

154. T_c_to_e_C00794
   D-Sorbitol [cytosol] <-> D-Sorbitol [extracellular]

155. T_c_to_e_C00831
   Pantetheine [cytosol] <-> Pantetheine [extracellular]

156. T_c_to_e_C00836
   Sphinganine [cytosol] <-> Sphinganine [extracellular]

157. T_c_to_e_C00864
   Pantothenate [cytosol] <-> Pantothenate [extracellular]

158. T_c_to_e_C00881
   Deoxycytidine [cytosol] <-> Deoxycytidine [extracellular]

159. T_c_to_e_C00931
   Porphobilinogen [cytosol] <-> Porphobilinogen [extracellular]

160. T_c_to_e_C00937
   (R)-Lactaldehyde [cytosol] <-> (R)-Lactaldehyde [extracellular]

161. T_c_to_e_C00940
   2-Oxoglutaramate [cytosol] <-> 2-Oxoglutaramate [extracellular]

162. T_c_to_e_C00951
   Estradiol-17beta [cytosol] <-> Estradiol-17beta [extracellular]

163. T_c_to_e_C00956
   L-2-Aminoadipate [cytosol] <-> L-2-Aminoadipate [extracellular]

164. T_c_to_e_C00957
   Mercaptopyruvate [cytosol] <-> Mercaptopyruvate [extracellular]

165. T_c_to_e_C01024
   Hydroxymethylbilane [cytosol] <-> Hydroxymethylbilane [extracellular]

166. T_c_to_e_C01031
   S-Formylglutathione [cytosol] <-> S-Formylglutathione [extracellular]

167. T_c_to_e_C01041
   Monodehydroascorbate [cytosol] <-> Monodehydroascorbate [extracellular]

168. T_c_to_e_C01051
   Uroporphyrinogen III [cytosol] <-> Uroporphyrinogen III [extracellular]

169. T_c_to_e_C01079
   Protoporphyrinogen IX [cytosol] <-> Protoporphyrinogen IX [extracellular]

170. T_c_to_e_C01157
   Hydroxyproline [cytosol] <-> Hydroxyproline [extracellular]

171. T_c_to_e_C01161
   3,4-Dihydroxyphenylacetate [cytosol] <-> 3,4-Dihydroxyphenylacetate [extracellular]

172. T_c_to_e_C01165
   L-Glutamate 5-semialdehyde [cytosol] <-> L-Glutamate 5-semialdehyde [extracellular]

173. T_c_to_e_C01179
   3-(4-Hydroxyphenyl)pyruvate [cytosol] <-> 3-(4-Hydroxyphenyl)pyruvate [extracellular]

174. T_c_to_e_C01419
   Cys-Gly [cytosol] <-> Cys-Gly [extracellular]

175. T_c_to_e_C01530
   Octadecanoic acid [cytosol] <-> Octadecanoic acid [extracellular]

176. T_c_to_e_C01595
   Linoleate [cytosol] <-> Linoleate [extracellular]

177. T_c_to_e_C01697
   Galactitol [cytosol] <-> Galactitol [extracellular]

178. T_c_to_e_C01762
   Xanthosine [cytosol] <-> Xanthosine [extracellular]

179. T_c_to_e_C01801
   Deoxyribose [cytosol] <-> Deoxyribose [extracellular]

180. T_c_to_e_C01962
   Thiocysteine [cytosol] <-> Thiocysteine [extracellular]

181. T_c_to_e_C02225
   2-Methylcitrate [cytosol] <-> 2-Methylcitrate [extracellular]

182. T_c_to_e_C02679
   Dodecanoic acid [cytosol] <-> Dodecanoic acid [extracellular]

183. T_c_to_e_C02934
   3-Dehydrosphinganine [cytosol] <-> 3-Dehydrosphinganine [extracellular]

184. T_c_to_e_C02946
   4-Acetamidobutanoate [cytosol] <-> 4-Acetamidobutanoate [extracellular]

185. T_c_to_e_C03150
   Nicotinamide-beta-riboside [cytosol] <-> Nicotinamide-beta-riboside [extracellular]

186. T_c_to_e_C03205
   11-Deoxycorticosterone [cytosol] <-> 11-Deoxycorticosterone [extracellular]

187. T_c_to_e_C03242
   Dihomo-gamma-linolenic acid [cytosol] <-> Dihomo-gamma-linolenic acid [extracellular]

188. T_c_to_e_C03263
   Coproporphyrinogen III [cytosol] <-> Coproporphyrinogen III [extracellular]

189. T_c_to_e_C03451
   (R)-S-Lactoylglutathione [cytosol] <-> (R)-S-Lactoylglutathione [extracellular]

190. T_c_to_e_C03684
   6-Pyruvoyltetrahydropterin [cytosol] <-> 6-Pyruvoyltetrahydropterin [extracellular]

191. T_c_to_e_C03765
   4-Hydroxyphenylacetaldehyde [cytosol] <-> 4-Hydroxyphenylacetaldehyde [extracellular]

192. T_c_to_e_C03912
   (S)-1-Pyrroline-5-carboxylate [cytosol] <-> (S)-1-Pyrroline-5-carboxylate [extracellular]

193. T_c_to_e_C03917
   Dihydrotestosterone [cytosol] <-> Dihydrotestosterone [extracellular]

194. T_c_to_e_C04043
   3,4-Dihydroxyphenylacetaldehyde [cytosol] <-> 3,4-Dihydroxyphenylacetaldehyde [extracellular]

195. T_c_to_e_C04076
   L-2-Aminoadipate 6-semialdehyde [cytosol] <-> L-2-Aminoadipate 6-semialdehyde [extracellular]

196. T_c_to_e_C04079
   N-((R)-Pantothenoyl)-L-cysteine [cytosol] <-> N-((R)-Pantothenoyl)-L-cysteine [extracellular]

197. T_c_to_e_C04244
   6-Lactoyl-5,6,7,8-tetrahydropterin [cytosol] <-> 6-Lactoyl-5,6,7,8-tetrahydropterin [extracellular]

198. T_c_to_e_C04281
   L-1-Pyrroline-3-hydroxy-5-carboxylate [cytosol] <-> L-1-Pyrroline-3-hydroxy-5-carboxylate [extracellular]

199. T_c_to_e_C05284
   11beta-Hydroxyandrost-4-ene-3,17-dione [cytosol] <-> 11beta-Hydroxyandrost-4-ene-3,17-dione [extracellular]

200. T_c_to_e_C05300
   16alpha-Hydroxyestrone [cytosol] <-> 16alpha-Hydroxyestrone [extracellular]

201. T_c_to_e_C05356
   5(S)-HPETE [cytosol] <-> 5(S)-HPETE [extracellular]

202. T_c_to_e_C05379
   Oxalosuccinate [cytosol] <-> Oxalosuccinate [extracellular]

203. T_c_to_e_C05512
   Deoxyinosine [cytosol] <-> Deoxyinosine [extracellular]

204. T_c_to_e_C05527
   3-Sulfinylpyruvate [cytosol] <-> 3-Sulfinylpyruvate [extracellular]

205. T_c_to_e_C05528
   3-Sulfopyruvate [cytosol] <-> 3-Sulfopyruvate [extracellular]

206. T_c_to_e_C05576
   3,4-Dihydroxyphenylethyleneglycol [cytosol] <-> 3,4-Dihydroxyphenylethyleneglycol [extracellular]

207. T_c_to_e_C05577
   3,4-Dihydroxymandelaldehyde [cytosol] <-> 3,4-Dihydroxymandelaldehyde [extracellular]

208. T_c_to_e_C05580
   3,4-Dihydroxymandelate [cytosol] <-> 3,4-Dihydroxymandelate [extracellular]

209. T_c_to_e_C05581
   3-Methoxy-4-hydroxyphenylacetaldehyde [cytosol] <-> 3-Methoxy-4-hydroxyphenylacetaldehyde [extracellular]

210. T_c_to_e_C05582
   Homovanillate [cytosol] <-> Homovanillate [extracellular]

211. T_c_to_e_C05583
   3-Methoxy-4-hydroxyphenylglycolaldehyde [cytosol] <-> 3-Methoxy-4-hydroxyphenylglycolaldehyde [extracellular]

212. T_c_to_e_C05584
   3-Methoxy-4-hydroxymandelate [cytosol] <-> 3-Methoxy-4-hydroxymandelate [extracellular]

213. T_c_to_e_C05665
   3-Aminopropanal [cytosol] <-> 3-Aminopropanal [extracellular]

214. T_c_to_e_C05688
   L-Selenocysteine [cytosol] <-> L-Selenocysteine [extracellular]

215. T_c_to_e_C05697
   Selenate [cytosol] <-> Selenate [extracellular]

216. T_c_to_e_C05827
   Methylimidazole acetaldehyde [cytosol] <-> Methylimidazole acetaldehyde [extracellular]

217. T_c_to_e_C05828
   Methylimidazoleacetic acid [cytosol] <-> Methylimidazoleacetic acid [extracellular]

218. T_c_to_e_C05841
   Nicotinate D-ribonucleoside [cytosol] <-> Nicotinate D-ribonucleoside [extracellular]

219. T_c_to_e_C05966
   15(S)-HPETE [cytosol] <-> 15(S)-HPETE [extracellular]

220. T_c_to_e_C06104
   Adipate [cytosol] <-> Adipate [extracellular]

221. T_c_to_e_C06424
   Tetradecanoic acid [cytosol] <-> Tetradecanoic acid [extracellular]

222. T_c_to_e_C06425
   Arachidic acid [cytosol] <-> Arachidic acid [extracellular]

223. T_c_to_e_C06426
   gamma-Linolenic acid [cytosol] <-> gamma-Linolenic acid [extracellular]

224. T_c_to_e_C06427
   (9Z,12Z,15Z)-Octadecatrienoic acid [cytosol] <-> (9Z,12Z,15Z)-Octadecatrienoic acid [extracellular]

225. T_c_to_e_C06428
   Eicosapentaenoic acid [cytosol] <-> Eicosapentaenoic acid [extracellular]

226. T_c_to_e_C06429
   Docosahexaenoic acid [cytosol] <-> Docosahexaenoic acid [extracellular]

227. T_c_to_e_C07086
   Phenylacetic acid [cytosol] <-> Phenylacetic acid [extracellular]

228. T_c_to_e_C08362
   (9Z)-Hexadecenoic acid [cytosol] <-> (9Z)-Hexadecenoic acid [extracellular]

229. T_c_to_e_C11499
   (S)-3-Sulfolactate [cytosol] <-> (S)-3-Sulfolactate [extracellular]

230. T_c_to_e_C14180
   S-(Hydroxymethyl)glutathione [cytosol] <-> S-(Hydroxymethyl)glutathione [extracellular]

231. T_c_to_e_C14818
   Fe2+ [cytosol] <-> Fe2+ [extracellular]

232. T_c_to_e_C15522
   4a-Hydroxytetrahydrobiopterin [cytosol] <-> 4a-Hydroxytetrahydrobiopterin [extracellular]

233. T_c_to_e_C00030
   Reduced acceptor [cytosol] <-> Reduced acceptor [extracellular]

234. T_c_to_e_C01885
   1-Acylglycerol [cytosol] <-> 1-Acylglycerol [extracellular]

235. T_c_to_e_C05684
   Selenite [cytosol] <-> Selenite [extracellular]

236. T_c_to_e_C17023
   Sulfur donor [cytosol] <-> Sulfur donor [extracellular]

237. T_c_to_e_C00195
   N-Acylsphingosine [cytosol] <-> N-Acylsphingosine [extracellular]

238. T_c_to_e_C05198
   5-Deoxyadenosine [cytosol] <-> 5-Deoxyadenosine [extracellular]

Subsystem: Transport between c and e